AGORA2 Escherichia coli KTE33: Transport, periplasmatic (part 5 of 5)
Organism: Escherichia coli KTE33
1143 reactions.

927. SKF 104557 Carbamyl Glucuronide diffusion extracellular to periplasm
   SKF 104557 Carbamyl Glucuronide [extracellular space] ⇌ SKF 104557 Carbamyl Glucuronide [periplasm]

928. Glucuronate transport in via proton symport SKF 104557 Carbamyl Glucuronide, periplasmatic
   H+ [periplasm] + SKF 104557 Carbamyl Glucuronide [periplasm] → H+ [cytosol] + SKF 104557 Carbamyl Glucuronide [cytosol]

929. beta-glucuronidase reaction product export SKF 104557  (N-Despropyl Ropinirole), periplasmatic
   SKF 104557 (N-Despropyl Ropinirole) [cytosol] → SKF 104557 (N-Despropyl Ropinirole) [periplasm]

930. SKF 104557  (N-Despropyl Ropinirole) diffusion extracellular to periplasm
   SKF 104557 (N-Despropyl Ropinirole) [extracellular space] ⇌ SKF 104557 (N-Despropyl Ropinirole) [periplasm]

931. SKF 96990 Glucuronide diffusion extracellular to periplasm
   SKF 96990 Glucuronide [extracellular space] ⇌ SKF 96990 Glucuronide [periplasm]

932. Glucuronate transport in via proton symport SKF 96990 Glucuronide, periplasmatic
   H+ [periplasm] + SKF 96990 Glucuronide [periplasm] → H+ [cytosol] + SKF 96990 Glucuronide [cytosol]

933. beta-glucuronidase reaction product export SKF 96990, periplasmatic
   SKF 96990 [cytosol] → SKF 96990 [periplasm]

934. SKF 96990 diffusion extracellular to periplasm
   SKF 96990 [extracellular space] ⇌ SKF 96990 [periplasm]

935. SKF 89124 Glucuronide diffusion extracellular to periplasm
   SKF 89124 Glucuronide [extracellular space] ⇌ SKF 89124 Glucuronide [periplasm]

936. Glucuronate transport in via proton symport SKF 89124 Glucuronide, periplasmatic
   H+ [periplasm] + SKF 89124 Glucuronide [periplasm] → H+ [cytosol] + SKF 89124 Glucuronide [cytosol]

937. beta-glucuronidase reaction product export Hydroxy Ropinirole, periplasmatic
   Hydroxy Ropinirole [cytosol] → Hydroxy Ropinirole [periplasm]

938. Hydroxy Ropinirole diffusion extracellular to periplasm
   Hydroxy Ropinirole [extracellular space] ⇌ Hydroxy Ropinirole [periplasm]

939. rosuvastatin-glucuronide diffusion extracellular to periplasm
   rosuvastatin-glucuronide [extracellular space] ⇌ rosuvastatin-glucuronide [periplasm]

940. Glucuronate transport in via proton symport rosuvastatin-glucuronide, periplasmatic
   H+ [periplasm] + rosuvastatin-glucuronide [periplasm] → H+ [cytosol] + rosuvastatin-glucuronide [cytosol]

941. beta-glucuronidase reaction product export rosuvastatin, periplasmatic
   rosuvastatin [cytosol] → rosuvastatin [periplasm]

942. rosuvastatin diffusion extracellular to periplasm
   rosuvastatin [extracellular space] ⇌ rosuvastatin [periplasm]

943. R-6-Hydroxywarfarin Glucuronate diffusion extracellular to periplasm
   R-6-Hydroxywarfarin Glucuronate [extracellular space] ⇌ R-6-Hydroxywarfarin Glucuronate [periplasm]

944. Glucuronate transport in via proton symport R-6-Hydroxywarfarin Glucuronate, periplasmatic
   R-6-Hydroxywarfarin Glucuronate [periplasm] + H+ [periplasm] → R-6-Hydroxywarfarin Glucuronate [cytosol] + H+ [cytosol]

945. beta-glucuronidase reaction product export R-6-Hydroxywarfarin, periplasmatic
   R-6-Hydroxywarfarin [cytosol] → R-6-Hydroxywarfarin [periplasm]

946. R-6-Hydroxywarfarin diffusion extracellular to periplasm
   R-6-Hydroxywarfarin [extracellular space] ⇌ R-6-Hydroxywarfarin [periplasm]

947. R-7-Hydroxy Warfarin Glucuronate diffusion extracellular to periplasm
   R-7-Hydroxy Warfarin Glucuronate [extracellular space] ⇌ R-7-Hydroxy Warfarin Glucuronate [periplasm]

948. Glucuronate transport in via proton symport R-7-Hydroxy Warfarin Glucuronate, periplasmatic
   R-7-Hydroxy Warfarin Glucuronate [periplasm] + H+ [periplasm] → R-7-Hydroxy Warfarin Glucuronate [cytosol] + H+ [cytosol]

949. beta-glucuronidase reaction product export R-7-Hydroxywarfarin, periplasmatic
   R-7-Hydroxywarfarin [cytosol] → R-7-Hydroxywarfarin [periplasm]

950. R-7-Hydroxywarfarin diffusion extracellular to periplasm
   R-7-Hydroxywarfarin [extracellular space] ⇌ R-7-Hydroxywarfarin [periplasm]

951. R-8-Hydroxywarfarin Glucuronate diffusion extracellular to periplasm
   R-8-Hydroxywarfarin Glucuronate [extracellular space] ⇌ R-8-Hydroxywarfarin Glucuronate [periplasm]

952. Glucuronate transport in via proton symport R-8-Hydroxywarfarin Glucuronate, periplasmatic
   R-8-Hydroxywarfarin Glucuronate [periplasm] + H+ [periplasm] → R-8-Hydroxywarfarin Glucuronate [cytosol] + H+ [cytosol]

953. beta-glucuronidase reaction product export R-8-Hydroxywarfarin, periplasmatic
   R-8-Hydroxywarfarin [cytosol] → R-8-Hydroxywarfarin [periplasm]

954. R-8-Hydroxywarfarin diffusion extracellular to periplasm
   R-8-Hydroxywarfarin [extracellular space] ⇌ R-8-Hydroxywarfarin [periplasm]

955. Salicin diffusion extracellular to periplasm
   Salicin [extracellular space] ⇌ Salicin [periplasm]

956. salicin transport via PEP:Pyr PTS, periplasmatic
   Phosphoenolpyruvate [cytosol] + Salicin [periplasm] → Pyruvate [cytosol] + Salicin 6-phosphate [cytosol]

957. D-glucitol diffusion extracellular to periplasm
   D-glucitol [extracellular space] ⇌ D-glucitol [periplasm]

958. D sorbitol transport via PEPPyr PTS, periplasmatic
   Phosphoenolpyruvate [cytosol] + D-glucitol [periplasm] → Pyruvate [cytosol] + D-Sorbitol 6-phosphate [cytosol]

959. beta-glucuronidase reaction product export Sb-611855 (Intermediate Of M3), periplasmatic
   Sb-611855 (Intermediate Of M3) [cytosol] → Sb-611855 (Intermediate Of M3) [periplasm]

960. Sb-611855 (Intermediate Of M3) diffusion extracellular to periplasm
   Sb-611855 (Intermediate Of M3) [extracellular space] ⇌ Sb-611855 (Intermediate Of M3) [periplasm]

961. beta-glucuronidase reaction product export Sb_Y (Intermediate Of M4), periplasmatic
   Sb_Y (Intermediate Of M4) [cytosol] → Sb_Y (Intermediate Of M4) [periplasm]

962. Sb_Y (Intermediate Of M4) diffusion extracellular to periplasm
   Sb_Y (Intermediate Of M4) [extracellular space] ⇌ Sb_Y (Intermediate Of M4) [periplasm]

963. SCH 488128 diffusion extracellular to periplasm
   SCH 488128 [extracellular space] ⇌ SCH 488128 [periplasm]

964. Glucuronate transport in via proton symport SCH 488128, periplasmatic
   H+ [periplasm] + SCH 488128 [periplasm] → H+ [cytosol] + SCH 488128 [cytosol]

965. SCH 57871 Glucuronide diffusion extracellular to periplasm
   SCH 57871 Glucuronide [extracellular space] ⇌ SCH 57871 Glucuronide [periplasm]

966. Glucuronate transport in via proton symport SCH 57871 Glucuronide, periplasmatic
   H+ [periplasm] + SCH 57871 Glucuronide [periplasm] → H+ [cytosol] + SCH 57871 Glucuronide [cytosol]

967. beta-glucuronidase reaction product export SCH 57871, periplasmatic
   SCH 57871 [cytosol] → SCH 57871 [periplasm]

968. SCH 57871 diffusion extracellular to periplasm
   SCH 57871 [extracellular space] ⇌ SCH 57871 [periplasm]

969. D-serine diffusion extracellular to periplasm
   D-serine [extracellular space] ⇌ D-serine [periplasm]

970. d_Serine transport via proton symport, periplasmatic
   H+ [periplasm] + D-serine [periplasm] ⇌ H+ [cytosol] + D-serine [cytosol]

971. L-serine diffusion extracellular to periplasm
   L-serine [extracellular space] ⇌ L-serine [periplasm]

972. Major Facilitator (Mfs) Tcdb:2.A.18.8.1, periplasmatic
   H+ [periplasm] + L-serine [periplasm] → H+ [cytosol] + L-serine [cytosol]

973. Major Facilitator (Mfs) Tcdb:2.A.1.44.1, periplasmatic
   L-serine [periplasm] ⇌ L-serine [cytosol]

974. Nw 1689 Acyl Glucuronide diffusion extracellular to periplasm
   Nw 1689 Acyl Glucuronide [extracellular space] ⇌ Nw 1689 Acyl Glucuronide [periplasm]

975. Glucuronate transport in via proton symport Nw 1689 Acyl Glucuronide, periplasmatic
   H+ [periplasm] + Nw 1689 Acyl Glucuronide [periplasm] → H+ [cytosol] + Nw 1689 Acyl Glucuronide [cytosol]

976. beta-glucuronidase reaction product export Nw 1689 (N-Dealkylated Safinamide), periplasmatic
   Nw 1689 (N-Dealkylated Safinamide) [cytosol] → Nw 1689 (N-Dealkylated Safinamide) [periplasm]

977. Nw 1689 (N-Dealkylated Safinamide) diffusion extracellular to periplasm
   Nw 1689 (N-Dealkylated Safinamide) [extracellular space] ⇌ Nw 1689 (N-Dealkylated Safinamide) [periplasm]

978. Sulfathiazole Glucuronide diffusion extracellular to periplasm
   Sulfathiazole Glucuronide [extracellular space] ⇌ Sulfathiazole Glucuronide [periplasm]

979. Glucuronate transport in via proton symport Sulfathiazole Glucuronide, periplasmatic
   H+ [periplasm] + Sulfathiazole Glucuronide [periplasm] → H+ [cytosol] + Sulfathiazole Glucuronide [cytosol]

980. beta-glucuronidase reaction product export Sulfathiazole, periplasmatic
   Sulfathiazole [cytosol] → Sulfathiazole [periplasm]

981. Sulfathiazole diffusion extracellular to periplasm
   Sulfathiazole [extracellular space] ⇌ Sulfathiazole [periplasm]

982. Siroheme diffusion extracellular to periplasm
   Siroheme [extracellular space] ⇌ Siroheme [periplasm]

983. Siroheme transport via ABC system, periplasmatic
   ATP [cytosol] + H2O [cytosol] + Siroheme [periplasm] → ADP [cytosol] + H+ [cytosol] + phosphate [cytosol] + Siroheme [cytosol]

984. simvastatin-acyl-glucuronide diffusion extracellular to periplasm
   simvastatin-acyl-glucuronide [extracellular space] ⇌ simvastatin-acyl-glucuronide [periplasm]

985. Glucuronate transport in via proton symport simvastatin-acyl-glucuronide, periplasmatic
   H+ [periplasm] + simvastatin-acyl-glucuronide [periplasm] → H+ [cytosol] + simvastatin-acyl-glucuronide [cytosol]

986. 2-Sulfamoylacetylphenol Glucuronide diffusion extracellular to periplasm
   2-Sulfamoylacetylphenol Glucuronide [extracellular space] ⇌ 2-Sulfamoylacetylphenol Glucuronide [periplasm]

987. Glucuronate transport in via proton symport 2-Sulfamoylacetylphenol Glucuronide, periplasmatic
   H+ [periplasm] + 2-Sulfamoylacetylphenol Glucuronide [periplasm] → H+ [cytosol] + 2-Sulfamoylacetylphenol Glucuronide [cytosol]

988. beta-glucuronidase reaction product export 2-Sulfamoylacetylphenol, periplasmatic
   2-Sulfamoylacetylphenol [cytosol] → 2-Sulfamoylacetylphenol [periplasm]

989. 2-Sulfamoylacetylphenol diffusion extracellular to periplasm
   2-Sulfamoylacetylphenol [extracellular space] ⇌ 2-Sulfamoylacetylphenol [periplasm]

990. beta-glucuronidase reaction product export simvastatin dihydroxy acid form, periplasmatic
   simvastatin dihydroxy acid form [cytosol] → simvastatin dihydroxy acid form [periplasm]

991. simvastatin dihydroxy acid form diffusion extracellular to periplasm
   simvastatin dihydroxy acid form [extracellular space] ⇌ simvastatin dihydroxy acid form [periplasm]

992. SN38 glucuronide diffusion extracellular to periplasm
   SN38 glucuronide [extracellular space] ⇌ SN38 glucuronide [periplasm]

993. Glucuronate transport in via proton symport SN38 glucuronide, periplasmatic
   H+ [periplasm] + SN38 glucuronide [periplasm] → H+ [cytosol] + SN38 glucuronide [cytosol]

994. beta-glucuronidase reaction product export SN-38 (active metabolite of irinotecan), periplasmatic
   SN-38 [cytosol] → SN-38 [periplasm]

995. SN-38 diffusion extracellular to periplasm
   SN-38 [extracellular space] ⇌ SN-38 [periplasm]

996. sulfate diffusion extracellular to periplasm
   sulfate [extracellular space] ⇌ sulfate [periplasm]

997. sulfate transport in via proton symport, periplasmatic
   H+ [periplasm] + sulfate [periplasm] ⇌ H+ [cytosol] + sulfate [cytosol]

998. sulfate transport via ABC system, periplasmatic, EC 3.6.3.25
   ATP [cytosol] + H2O [cytosol] + sulfate [periplasm] → ADP [cytosol] + H+ [cytosol] + phosphate [cytosol] + sulfate [cytosol]

999. Spermidine diffusion extracellular to periplasm
   Spermidine [extracellular space] ⇌ Spermidine [periplasm]

1000. spermidine transport via ABC system, periplasmatic, EC 3.6.3.31
   ATP [cytosol] + H2O [cytosol] + Spermidine [periplasm] → ADP [cytosol] + H+ [cytosol] + phosphate [cytosol] + Spermidine [cytosol]

1001. Sulfinpyrazone Glucuronide diffusion extracellular to periplasm
   Sulfinpyrazone Glucuronide [extracellular space] ⇌ Sulfinpyrazone Glucuronide [periplasm]

1002. Glucuronate transport in via proton symport Sulfinpyrazone Glucuronide, periplasmatic
   H+ [periplasm] + Sulfinpyrazone Glucuronide [periplasm] → H+ [cytosol] + Sulfinpyrazone Glucuronide [cytosol]

1003. Sulfinpyrazone Sulfone Glucuronide diffusion extracellular to periplasm
   Sulfinpyrazone Sulfone Glucuronide [extracellular space] ⇌ Sulfinpyrazone Sulfone Glucuronide [periplasm]

1004. Glucuronate transport in via proton symport Sulfinpyrazone Sulfone Glucuronide, periplasmatic
   H+ [periplasm] + Sulfinpyrazone Sulfone Glucuronide [periplasm] → H+ [cytosol] + Sulfinpyrazone Sulfone Glucuronide [cytosol]

1005. beta-glucuronidase reaction product export Sulfinpyrazone Sulfone, periplasmatic
   Sulfinpyrazone Sulfone [cytosol] → Sulfinpyrazone Sulfone [periplasm]

1006. Sulfinpyrazone Sulfone diffusion extracellular to periplasm
   Sulfinpyrazone Sulfone [extracellular space] ⇌ Sulfinpyrazone Sulfone [periplasm]

1007. beta-glucuronidase reaction product export Sulfinpyrazone, periplasmatic
   Sulfinpyrazone [cytosol] → Sulfinpyrazone [periplasm]

1008. Sulfinpyrazone diffusion extracellular to periplasm
   Sulfinpyrazone [extracellular space] ⇌ Sulfinpyrazone [periplasm]

1009. Sitagliptin M3 (Ether Glucuronide Conjugate Of A Hydroxylated Derivative) diffusion extracellular to periplasm
   Sitagliptin M3 (Ether Glucuronide Conjugate Of A Hydroxylated Derivative) [extracellular space] ⇌ Sitagliptin M3 (Ether Glucuronide Conjugate Of A Hydroxylated Derivative) [periplasm]

1010. Glucuronate transport in via proton symport Sitagliptin M3 (Ether Glucuronide Conjugate Of A Hydroxylated Derivative), periplasm... <Preview truncated at 128 characters>
   H+ [periplasm] + Sitagliptin M3 (Ether Glucuronide Conjugate Of A Hydroxylated Derivative) [periplasm] → H+ [cytosol] + Sitagliptin M3 (Ether Glucuronide Conjugate Of A Hydroxylated Derivative) [cytosol]

1011. Sitagliptin M4 (N-Carbomyl Glucuronide Conjugate) diffusion extracellular to periplasm
   Sitagliptin M4 (N-Carbomyl Glucuronide Conjugate) [extracellular space] ⇌ Sitagliptin M4 (N-Carbomyl Glucuronide Conjugate) [periplasm]

1012. Glucuronate transport in via proton symport Sitagliptin M4 (N-Carbomyl Glucuronide Conjugate), periplasmatic
   H+ [periplasm] + Sitagliptin M4 (N-Carbomyl Glucuronide Conjugate) [periplasm] → H+ [cytosol] + Sitagliptin M4 (N-Carbomyl Glucuronide Conjugate) [cytosol]

1013. beta-glucuronidase reaction product export Sitagliptin, periplasmatic
   Sitagliptin [cytosol] → Sitagliptin [periplasm]

1014. Sitagliptin diffusion extracellular to periplasm
   Sitagliptin [extracellular space] ⇌ Sitagliptin [periplasm]

1015. Sucrose diffusion extracellular to periplasm
   Sucrose [extracellular space] ⇌ Sucrose [periplasm]

1016. sucrose transport via PEP:Pyr PTS, periplasmatic
   Phosphoenolpyruvate [cytosol] + Sucrose [periplasm] → Pyruvate [cytosol] + Sucrose 6-phosphate [cytosol]

1017. sulfoacetate diffusion extracellular to periplasm
   sulfoacetate [extracellular space] ⇌ sulfoacetate [periplasm]

1018. sulfoacetate transport via ABC system, periplasmatic
   ATP [cytosol] + H2O [cytosol] + sulfoacetate [periplasm] → ADP [cytosol] + H+ [cytosol] + phosphate [cytosol] + sulfoacetate [cytosol]

1019. S-4-Hydroxywarfarin Glucuronate diffusion extracellular to periplasm
   S-4-Hydroxywarfarin Glucuronate [extracellular space] ⇌ S-4-Hydroxywarfarin Glucuronate [periplasm]

1020. Glucuronate transport in via proton symport S-4-Hydroxywarfarin Glucuronate, periplasmatic
   S-4-Hydroxywarfarin Glucuronate [periplasm] + H+ [periplasm] → S-4-Hydroxywarfarin Glucuronate [cytosol] + H+ [cytosol]

1021. beta-glucuronidase reaction product export S-4-Hydroxywarfarin, periplasmatic
   S-4-Hydroxywarfarin [cytosol] → S-4-Hydroxywarfarin [periplasm]

1022. S-4-Hydroxywarfarin diffusion extracellular to periplasm
   S-4-Hydroxywarfarin [extracellular space] ⇌ S-4-Hydroxywarfarin [periplasm]

1023. S-6-Hydroxywarfarin Glucuronate diffusion extracellular to periplasm
   S-6-Hydroxywarfarin Glucuronate [extracellular space] ⇌ S-6-Hydroxywarfarin Glucuronate [periplasm]

1024. Glucuronate transport in via proton symport S-6-Hydroxywarfarin Glucuronate, periplasmatic
   S-6-Hydroxywarfarin Glucuronate [periplasm] + H+ [periplasm] → S-6-Hydroxywarfarin Glucuronate [cytosol] + H+ [cytosol]

1025. beta-glucuronidase reaction product export S-6-Hydroxywarfarin, periplasmatic
   S-6-Hydroxywarfarin [cytosol] → S-6-Hydroxywarfarin [periplasm]

1026. S-6-Hydroxywarfarin diffusion extracellular to periplasm
   S-6-Hydroxywarfarin [extracellular space] ⇌ S-6-Hydroxywarfarin [periplasm]

1027. D-Tagaturonate diffusion extracellular to periplasm
   D-Tagaturonate [extracellular space] ⇌ D-Tagaturonate [periplasm]

1028. D-Tagaturonate transport via ABC system, periplasmatic
   ATP [cytosol] + H2O [cytosol] + D-Tagaturonate [periplasm] → ADP [cytosol] + H+ [cytosol] + phosphate [cytosol] + D-Tagaturonate [cytosol]

1029. N-(2-Methyl-3-Chlorophenyl)-Anthranilic Acid diffusion extracellular to periplasm
   N-(2-Methyl-3-Chlorophenyl)-Anthranilic Acid [extracellular space] ⇌ N-(2-Methyl-3-Chlorophenyl)-Anthranilic Acid [periplasm]

1030. Glucuronate transport in via proton symport N-(2-Methyl-3-Chlorophenyl)-Anthranilic Acid, periplasmatic
   H+ [periplasm] + N-(2-Methyl-3-Chlorophenyl)-Anthranilic Acid [periplasm] → H+ [cytosol] + N-(2-Methyl-3-Chlorophenyl)-Anthranilic Acid [cytosol]

1031. Taurine diffusion extracellular to periplasm
   Taurine [extracellular space] ⇌ Taurine [periplasm]

1032. taurine transport via ABC system, periplasmatic, EC 3.6.3.36
   ATP [cytosol] + H2O [cytosol] + Taurine [periplasm] → ADP [cytosol] + H+ [cytosol] + phosphate [cytosol] + Taurine [cytosol]

1033. Taurocholate diffusion extracellular to periplasm
   taurocholate [extracellular space] ⇌ taurocholate [periplasm]

1034. taurochenodeoxycholate diffusion extracellular to periplasm
   taurochenodeoxycholate [extracellular space] ⇌ taurochenodeoxycholate [periplasm]

1035. Taurodeoxycholic acid diffusion extracellular to periplasm
   Taurodeoxycholic acid [extracellular space] ⇌ Taurodeoxycholic acid [periplasm]

1036. Troglitazone Glucuronide diffusion extracellular to periplasm
   Troglitazone Glucuronide [extracellular space] ⇌ Troglitazone Glucuronide [periplasm]

1037. Glucuronate transport in via proton symport Troglitazone Glucuronide, periplasmatic
   H+ [periplasm] + Troglitazone Glucuronide [periplasm] → H+ [cytosol] + Troglitazone Glucuronide [cytosol]

1038. beta-glucuronidase reaction product export Troglitazone, periplasmatic
   Troglitazone [cytosol] → Troglitazone [periplasm]

1039. Troglitazone diffusion extracellular to periplasm
   Troglitazone [extracellular space] ⇌ Troglitazone [periplasm]

1040. Tetrahydrofolate secretion, periplasmatic
   5,6,7,8-Tetrahydrofolate [cytosol] → 5,6,7,8-Tetrahydrofolate [periplasm]

1041. 5,6,7,8-Tetrahydrofolate diffusion extracellular to periplasm
   5,6,7,8-Tetrahydrofolate [extracellular space] ⇌ 5,6,7,8-Tetrahydrofolate [periplasm]

1042. Thiamin diffusion extracellular to periplasm
   Thiamin [extracellular space] ⇌ Thiamin [periplasm]

1043. thiamine transport via ABC system, periplasmatic
   ATP [cytosol] + H2O [cytosol] + Thiamin [periplasm] → ADP [cytosol] + H+ [cytosol] + phosphate [cytosol] + Thiamin [cytosol]

1044. Thiamine export via diffusion, periplasmatic
   Thiamin [cytosol] → Thiamin [periplasm]

1045. L-threonine diffusion extracellular to periplasm
   L-threonine [extracellular space] ⇌ L-threonine [periplasm]

1046. L-threonine reversible transport via proton symport, periplasmatic
   H+ [periplasm] + L-threonine [periplasm] ⇌ H+ [cytosol] + L-threonine [cytosol]

1047. beta-glucuronidase reaction product export thiomethyl-sulphoxide-conjugate-acetaminophen, periplasmatic
   thiomethyl-sulphoxide-conjugate-acetaminophen [cytosol] → thiomethyl-sulphoxide-conjugate-acetaminophen [periplasm]

1048. thiomethyl-sulphoxide-conjugate-acetaminophen diffusion extracellular to periplasm
   thiomethyl-sulphoxide-conjugate-acetaminophen [extracellular space] ⇌ thiomethyl-sulphoxide-conjugate-acetaminophen [periplasm]

1049. Thymidine diffusion extracellular to periplasm
   Thymidine [extracellular space] ⇌ Thymidine [periplasm]

1050. Thymidine Transport in via Proton Symport Reversible, periplasmatic
   H+ [periplasm] + Thymidine [periplasm] ⇌ H+ [cytosol] + Thymidine [cytosol]

1051. beta-glucuronidase reaction product export Tolfenamic Acid 1A, periplasmatic
   Tolfenamic Acid 1A [cytosol] → Tolfenamic Acid 1A [periplasm]

1052. Tolfenamic Acid 1A diffusion extracellular to periplasm
   Tolfenamic Acid 1A [extracellular space] ⇌ Tolfenamic Acid 1A [periplasm]

1053. beta-glucuronidase reaction product export Tolfenamic Acid 1B, periplasmatic
   Tolfenamic Acid 1B [cytosol] → Tolfenamic Acid 1B [periplasm]

1054. Tolfenamic Acid 1B diffusion extracellular to periplasm
   Tolfenamic Acid 1B [extracellular space] ⇌ Tolfenamic Acid 1B [periplasm]

1055. beta-glucuronidase reaction product export Tolfenamic Acid 1X, periplasmatic
   Tolfenamic Acid 1X [cytosol] → Tolfenamic Acid 1X [periplasm]

1056. Tolfenamic Acid 1X diffusion extracellular to periplasm
   Tolfenamic Acid 1X [extracellular space] ⇌ Tolfenamic Acid 1X [periplasm]

1057. beta-glucuronidase reaction product export Tolfenamic Acid 2A, periplasmatic
   Tolfenamic Acid 2A [cytosol] → Tolfenamic Acid 2A [periplasm]

1058. Tolfenamic Acid 2A diffusion extracellular to periplasm
   Tolfenamic Acid 2A [extracellular space] ⇌ Tolfenamic Acid 2A [periplasm]

1059. beta-glucuronidase reaction product export Tolfenamic Acid 2, periplasmatic
   Tolfenamic Acid 2 [cytosol] → Tolfenamic Acid 2 [periplasm]

1060. Tolfenamic Acid 2 diffusion extracellular to periplasm
   Tolfenamic Acid 2 [extracellular space] ⇌ Tolfenamic Acid 2 [periplasm]

1061. beta-glucuronidase reaction product export Tolfenamic Acid 3, periplasmatic
   Tolfenamic Acid 3 [cytosol] → Tolfenamic Acid 3 [periplasm]

1062. Tolfenamic Acid 3 diffusion extracellular to periplasm
   Tolfenamic Acid 3 [extracellular space] ⇌ Tolfenamic Acid 3 [periplasm]

1063. beta-glucuronidase reaction product export Tolfenamic Acid 4, periplasmatic
   Tolfenamic Acid 4 [cytosol] → Tolfenamic Acid 4 [periplasm]

1064. Tolfenamic Acid 4 diffusion extracellular to periplasm
   Tolfenamic Acid 4 [extracellular space] ⇌ Tolfenamic Acid 4 [periplasm]

1065. N-(2-Hydroxymethyl-3-Chlorophenyl)-Anthranilic Acid  diffusion extracellular to periplasm
   N-(2-Hydroxymethyl-3-Chlorophenyl)-Anthranilic Acid [extracellular space] ⇌ N-(2-Hydroxymethyl-3-Chlorophenyl)-Anthranilic Acid [periplasm]

1066. Glucuronate transport in via proton symport N-(2-Hydroxymethyl-3-Chlorophenyl)-Anthranilic Acid, periplasmatic
   H+ [periplasm] + N-(2-Hydroxymethyl-3-Chlorophenyl)-Anthranilic Acid [periplasm] → H+ [cytosol] + N-(2-Hydroxymethyl-3-Chlorophenyl)-Anthranilic Acid [cytosol]

1067. N-(2-Hydroxymethyl-3-Chloro-4-Hydroxyphenyl)-Anthranilic Acid  diffusion extracellular to periplasm
   N-(2-Hydroxymethyl-3-Chloro-4-Hydroxyphenyl)-Anthranilic Acid [extracellular space] ⇌ N-(2-Hydroxymethyl-3-Chloro-4-Hydroxyphenyl)-Anthranilic Acid [periplasm]

1068. Glucuronate transport in via proton symport N-(2-Hydroxymethyl-3-Chloro-4-Hydroxyphenyl)-Anthranilic Acid, periplasmatic
   H+ [periplasm] + N-(2-Hydroxymethyl-3-Chloro-4-Hydroxyphenyl)-Anthranilic Acid [periplasm] → H+ [cytosol] + N-(2-Hydroxymethyl-3-Chloro-4-Hydroxyphenyl)-Anthranilic Acid [cytosol]

1069. N-(2-Formyl-3-Chlorophenyl) Anthranilic Acid  diffusion extracellular to periplasm
   N-(2-Formyl-3-Chlorophenyl) Anthranilic Acid [extracellular space] ⇌ N-(2-Formyl-3-Chlorophenyl) Anthranilic Acid [periplasm]

1070. Glucuronate transport in via proton symport N-(2-Formyl-3-Chlorophenyl) Anthranilic Acid, periplasmatic
   H+ [periplasm] + N-(2-Formyl-3-Chlorophenyl) Anthranilic Acid [periplasm] → H+ [cytosol] + N-(2-Formyl-3-Chlorophenyl) Anthranilic Acid [cytosol]

1071. Tolfenamic Acid M4A diffusion extracellular to periplasm
   Tolfenamic Acid M4A [extracellular space] ⇌ Tolfenamic Acid M4A [periplasm]

1072. Glucuronate transport in via proton symport Tolfenamic Acid M4A, periplasmatic
   H+ [periplasm] + Tolfenamic Acid M4A [periplasm] → H+ [cytosol] + Tolfenamic Acid M4A [cytosol]

1073. N-(2-Methyl-3- Chloro-4-Hydroxyphenyl)-Anthranilic Acid  diffusion extracellular to periplasm
   N-(2-Methyl-3- Chloro-4-Hydroxyphenyl)-Anthranilic Acid [extracellular space] ⇌ N-(2-Methyl-3- Chloro-4-Hydroxyphenyl)-Anthranilic Acid [periplasm]

1074. Glucuronate transport in via proton symport N-(2-Methyl-3- Chloro-4-Hydroxyphenyl)-Anthranilic Acid, periplasmatic
   H+ [periplasm] + N-(2-Methyl-3- Chloro-4-Hydroxyphenyl)-Anthranilic Acid [periplasm] → H+ [cytosol] + N-(2-Methyl-3- Chloro-4-Hydroxyphenyl)-Anthranilic Acid [cytosol]

1075. Tolfenamic Acid M5A diffusion extracellular to periplasm
   Tolfenamic Acid M5A [extracellular space] ⇌ Tolfenamic Acid M5A [periplasm]

1076. Glucuronate transport in via proton symport Tolfenamic Acid M5A, periplasmatic
   H+ [periplasm] + Tolfenamic Acid M5A [periplasm] → H+ [cytosol] + Tolfenamic Acid M5A [cytosol]

1077. Tolfenamic Acid M5B diffusion extracellular to periplasm
   Tolfenamic Acid M5B [extracellular space] ⇌ Tolfenamic Acid M5B [periplasm]

1078. Glucuronate transport in via proton symport Tolfenamic Acid M5B, periplasmatic
   H+ [periplasm] + Tolfenamic Acid M5B [periplasm] → H+ [cytosol] + Tolfenamic Acid M5B [cytosol]

1079. N-(2-Methyl-3-Chloro-5-Hydroxyphenyl)-Anthranilic Acid  diffusion extracellular to periplasm
   N-(2-Methyl-3-Chloro-5-Hydroxyphenyl)-Anthranilic Acid [extracellular space] ⇌ N-(2-Methyl-3-Chloro-5-Hydroxyphenyl)-Anthranilic Acid [periplasm]

1080. Glucuronate transport in via proton symport N-(2-Methyl-3-Chloro-5-Hydroxyphenyl)-Anthranilic Acid, periplasmatic
   H+ [periplasm] + N-(2-Methyl-3-Chloro-5-Hydroxyphenyl)-Anthranilic Acid [periplasm] → H+ [cytosol] + N-(2-Methyl-3-Chloro-5-Hydroxyphenyl)-Anthranilic Acid [cytosol]

1081. beta-glucuronidase reaction product export N-(2-Methyl-3-Chloro-5-Hydroxyphenyl)-Anthranilic Acid, periplasmatic
   N-(2-Methyl-3-Chloro-5-Hydroxyphenyl)-Anthranilic Acid [cytosol] → N-(2-Methyl-3-Chloro-5-Hydroxyphenyl)-Anthranilic Acid [periplasm]

1082. N-(2-Carboxy-3-Chlorophenyl)-Anthranilic Acid  diffusion extracellular to periplasm
   N-(2-Carboxy-3-Chlorophenyl)-Anthranilic Acid [extracellular space] ⇌ N-(2-Carboxy-3-Chlorophenyl)-Anthranilic Acid [periplasm]

1083. Glucuronate transport in via proton symport N-(2-Carboxy-3-Chlorophenyl)-Anthranilic Acid, periplasmatic
   H+ [periplasm] + N-(2-Carboxy-3-Chlorophenyl)-Anthranilic Acid [periplasm] → H+ [cytosol] + N-(2-Carboxy-3-Chlorophenyl)-Anthranilic Acid [cytosol]

1084. N-(2-Methyl-3-Chloro-4-Metoxyphenyl)-Anthranilic Acid  diffusion extracellular to periplasm
   N-(2-Methyl-3-Chloro-4-Metoxyphenyl)-Anthranilic Acid [extracellular space] ⇌ N-(2-Methyl-3-Chloro-4-Metoxyphenyl)-Anthranilic Acid [periplasm]

1085. Glucuronate transport in via proton symport N-(2-Methyl-3-Chloro-4-Metoxyphenyl)-Anthranilic Acid, periplasmatic
   H+ [periplasm] + N-(2-Methyl-3-Chloro-4-Metoxyphenyl)-Anthranilic Acid [periplasm] → H+ [cytosol] + N-(2-Methyl-3-Chloro-4-Metoxyphenyl)-Anthranilic Acid [cytosol]

1086. beta-glucuronidase reaction product export Tolfenamic Acid, periplasmatic
   Tolfenamic Acid [cytosol] → Tolfenamic Acid [periplasm]

1087. Tolfenamic Acid diffusion extracellular to periplasm
   Tolfenamic Acid [extracellular space] ⇌ Tolfenamic Acid [periplasm]

1088. Telmisartan Glucuronide diffusion extracellular to periplasm
   Telmisartan Glucuronide [extracellular space] ⇌ Telmisartan Glucuronide [periplasm]

1089. Glucuronate transport in via proton symport Telmisartan Glucuronide, periplasmatic
   H+ [periplasm] + Telmisartan Glucuronide [periplasm] → H+ [cytosol] + Telmisartan Glucuronide [cytosol]

1090. beta-glucuronidase reaction product export Telmisartan, periplasmatic
   Telmisartan [cytosol] → Telmisartan [periplasm]

1091. Telmisartan diffusion extracellular to periplasm
   Telmisartan [extracellular space] ⇌ Telmisartan [periplasm]

1092. beta-glucuronidase reaction product export thiomethyl-conjugate-acetaminophen, periplasmatic
   thiomethyl-conjugate-acetaminophen [cytosol] → thiomethyl-conjugate-acetaminophen [periplasm]

1093. thiomethyl-conjugate-acetaminophen diffusion extracellular to periplasm
   thiomethyl-conjugate-acetaminophen [extracellular space] ⇌ thiomethyl-conjugate-acetaminophen [periplasm]

1094. Trimethylamine N-oxide diffusion extracellular to periplasm
   Trimethylamine N-oxide [extracellular space] ⇌ Trimethylamine N-oxide [periplasm]

1095. trimethylamine diffusion extracellular to periplasm
   trimethylamine [extracellular space] ⇌ trimethylamine [periplasm]

1096. Tolcapone N-Acetyl Amino Glucuronide diffusion extracellular to periplasm
   Tolcapone N-Acetyl Amino Glucuronide [extracellular space] ⇌ Tolcapone N-Acetyl Amino Glucuronide [periplasm]

1097. Glucuronate transport in via proton symport Tolcapone N-Acetyl Amino Glucuronide, periplasmatic
   H+ [periplasm] + Tolcapone N-Acetyl Amino Glucuronide [periplasm] → H+ [cytosol] + Tolcapone N-Acetyl Amino Glucuronide [cytosol]

1098. beta-glucuronidase reaction product export Tolcapone N-Acetyl Amino Metabolite, periplasmatic
   Tolcapone N-Acetyl Amino Metabolite [cytosol] → Tolcapone N-Acetyl Amino Metabolite [periplasm]

1099. Tolcapone N-Acetyl Amino Metabolite diffusion extracellular to periplasm
   Tolcapone N-Acetyl Amino Metabolite [extracellular space] ⇌ Tolcapone N-Acetyl Amino Metabolite [periplasm]

1100. Tolcapone Amine Glucuronide diffusion extracellular to periplasm
   Tolcapone Amine Glucuronide [extracellular space] ⇌ Tolcapone Amine Glucuronide [periplasm]

1101. Glucuronate transport in via proton symport Tolcapone Amine Glucuronide, periplasmatic
   H+ [periplasm] + Tolcapone Amine Glucuronide [periplasm] → H+ [cytosol] + Tolcapone Amine Glucuronide [cytosol]

1102. beta-glucuronidase reaction product export Tolcapone Amine Derivative, periplasmatic
   Tolcapone Amine Derivative [cytosol] → Tolcapone Amine Derivative [periplasm]

1103. Tolcapone Amine Derivative diffusion extracellular to periplasm
   Tolcapone Amine Derivative [extracellular space] ⇌ Tolcapone Amine Derivative [periplasm]

1104. Tolcapone 3-Beta-D-Glucuronide diffusion extracellular to periplasm
   Tolcapone 3-Beta-D-Glucuronide [extracellular space] ⇌ Tolcapone 3-Beta-D-Glucuronide [periplasm]

1105. Glucuronate transport in via proton symport Tolcapone 3-Beta-D-Glucuronide, periplasmatic
   H+ [periplasm] + Tolcapone 3-Beta-D-Glucuronide [periplasm] → H+ [cytosol] + Tolcapone 3-Beta-D-Glucuronide [cytosol]

1106. beta-glucuronidase reaction product export Tolcapone?Ñ?è, periplasmatic
   Tolcapone [cytosol] → Tolcapone [periplasm]

1107. Tolcapone?Ñ?è diffusion extracellular to periplasm
   Tolcapone [extracellular space] ⇌ Tolcapone [periplasm]

1108. beta-glucuronidase reaction product export Tempol Hydroxylamine, periplasmatic
   Tempol Hydroxylamine [cytosol] → Tempol Hydroxylamine [periplasm]

1109. Tempol Hydroxylamine diffusion extracellular to periplasm
   Tempol Hydroxylamine [extracellular space] ⇌ Tempol Hydroxylamine [periplasm]

1110. Tempol 1-O-Glucuronide And 4-O-Glucoside diffusion extracellular to periplasm
   Tempol 1-O-Glucuronide And 4-O-Glucoside [extracellular space] ⇌ Tempol 1-O-Glucuronide And 4-O-Glucoside [periplasm]

1111. Glucuronate transport in via proton symport Tempol 1-O-Glucuronide And 4-O-Glucoside, periplasmatic
   H+ [periplasm] + Tempol 1-O-Glucuronide And 4-O-Glucoside [periplasm] → H+ [cytosol] + Tempol 1-O-Glucuronide And 4-O-Glucoside [cytosol]

1112. Tempol 4-O-Glucuronide diffusion extracellular to periplasm
   Tempol 4-O-Glucuronide [extracellular space] ⇌ Tempol 4-O-Glucuronide [periplasm]

1113. Glucuronate transport in via proton symport Tempol 4-O-Glucuronide, periplasmatic
   H+ [periplasm] + Tempol 4-O-Glucuronide [periplasm] → H+ [cytosol] + Tempol 4-O-Glucuronide [cytosol]

1114. beta-glucuronidase reaction product export Tempol 4-O-Glucoside, periplasmatic
   Tempol 4-O-Glucoside [cytosol] → Tempol 4-O-Glucoside [periplasm]

1115. Tempol 4-O-Glucoside diffusion extracellular to periplasm
   Tempol 4-O-Glucoside [extracellular space] ⇌ Tempol 4-O-Glucoside [periplasm]

1116. Trehalose diffusion extracellular to periplasm
   Trehalose [extracellular space] ⇌ Trehalose [periplasm]

1117. trehalose transport via PEP:Pyr PTS, periplasmatic, EC 2.7.1.69
   Phosphoenolpyruvate [cytosol] + Trehalose [periplasm] → Pyruvate [cytosol] + alpha,alpha-Trehalose 6-phosphate [cytosol]

1118. L-tryptophan diffusion extracellular to periplasm
   L-tryptophan [extracellular space] ⇌ L-tryptophan [periplasm]

1119. L-tryptophan reversible transport via proton symport, periplasmatic
   H+ [periplasm] + L-tryptophan [periplasm] ⇌ H+ [cytosol] + L-tryptophan [cytosol]

1120. thiomethyl-sulphoxide-acetaminophen-glucuronide diffusion extracellular to periplasm
   thiomethyl-sulphoxide-acetaminophen-glucuronide [extracellular space] ⇌ thiomethyl-sulphoxide-acetaminophen-glucuronide [periplasm]

1121. Glucuronate transport in via proton symport thiomethyl-sulphoxide-acetaminophen-glucuronide, periplasmatic
   H+ [periplasm] + thiomethyl-sulphoxide-acetaminophen-glucuronide [periplasm] → H+ [cytosol] + thiomethyl-sulphoxide-acetaminophen-glucuronide [cytosol]

1122. thiosulfate(2-) diffusion extracellular to periplasm
   thiosulfate(2-) [extracellular space] ⇌ thiosulfate(2-) [periplasm]

1123. thiosulfate transport via ABC system, periplasmatic, EC 3.6.3.25
   ATP [cytosol] + H2O [cytosol] + thiosulfate(2-) [periplasm] → ADP [cytosol] + H+ [cytosol] + phosphate [cytosol] + thiosulfate(2-) [cytosol]

1124. tetradecanoate (n-C14:0) diffusion extracellular to periplasm
   tetradecanoate (n-C14:0) [extracellular space] ⇌ tetradecanoate (n-C14:0) [periplasm]

1125. Tetradecanoate transport via proton symport, periplasmatic
   H+ [periplasm] + tetradecanoate (n-C14:0) [periplasm] → H+ [cytosol] + tetradecanoate (n-C14:0) [cytosol]

1126. L-tyrosine diffusion extracellular to periplasm
   L-tyrosine [extracellular space] ⇌ L-tyrosine [periplasm]

1127. L-tyrosine reversible transport via proton symport, periplasmatic
   H+ [periplasm] + L-tyrosine [periplasm] ⇌ H+ [cytosol] + L-tyrosine [cytosol]

1128. uracil diffusion extracellular to periplasm
   uracil [extracellular space] ⇌ uracil [periplasm]

1129. uracil transport in via proton symport, periplasmatic
   H+ [periplasm] + uracil [periplasm] → H+ [cytosol] + uracil [cytosol]

1130. Uridine diffusion extracellular to periplasm
   Uridine [extracellular space] ⇌ Uridine [periplasm]

1131. Uridine Transport in via Proton Symport Reversible, periplasmatic
   H+ [periplasm] + Uridine [periplasm] ⇌ H+ [cytosol] + Uridine [cytosol]

1132. L-valine diffusion extracellular to periplasm
   L-valine [extracellular space] ⇌ L-valine [periplasm]

1133. L-valine transport via ABC system, periplasmatic
   ATP [cytosol] + H2O [cytosol] + L-valine [periplasm] → ADP [cytosol] + H+ [cytosol] + phosphate [cytosol] + L-valine [cytosol]

1134. L-valine reversible transport via proton symport, periplasmatic
   H+ [periplasm] + L-valine [periplasm] ⇌ H+ [cytosol] + L-valine [cytosol]

1135. Xanthine diffusion extracellular to periplasm
   Xanthine [extracellular space] ⇌ Xanthine [periplasm]

1136. xanthine transport in via proton symport, periplasmatic
   H+ [periplasm] + Xanthine [periplasm] → H+ [cytosol] + Xanthine [cytosol]

1137. xanthosine diffusion extracellular to periplasm
   xanthosine [extracellular space] ⇌ xanthosine [periplasm]

1138. Xanthosine transport via proton symport (periplasm), periplasmatic
   H+ [periplasm] + xanthosine [periplasm] ⇌ H+ [cytosol] + xanthosine [cytosol]

1139. aldehydo-D-xylose diffusion extracellular to periplasm
   aldehydo-D-xylose [extracellular space] ⇌ aldehydo-D-xylose [periplasm]

1140. D-xylose transport via ABC system, periplasmatic
   ATP [cytosol] + H2O [cytosol] + aldehydo-D-xylose [periplasm] → ADP [cytosol] + H+ [cytosol] + phosphate [cytosol] + aldehydo-D-xylose [cytosol]

1141. D-Xylose Reversible Transport, periplasmatic
   aldehydo-D-xylose [periplasm] ⇌ aldehydo-D-xylose [cytosol]

1142. Zinc diffusion extracellular to periplasm
   Zinc [extracellular space] ⇌ Zinc [periplasm]

1143. zinc transport via ABC system, periplasmatic, EC 3.6.3.5
   ATP [cytosol] + H2O [cytosol] + Zinc [periplasm] → ADP [cytosol] + H+ [cytosol] + phosphate [cytosol] + Zinc [cytosol]